One subsystem of Lactobacillus casei strain N87 (Tjmoutinho/Lactobacillus), a genome-scale metabolic model of Lacticaseibacillus casei: 11 reactions and 7 genes.
The model file names no subsystems; reactions are grouped by the subsystem or pathway that their identifiers have in BiGG, VMH, KEGG or MetaCyc, so a group may be only a fragment of its pathway.

1. CoA:apo-[acyl-carrier-protein] pantetheinephosphotransferase, EC 2.7.8.-, 2.7.8.7
   CoA + apo-ACP <=> Adenosine 3-5-bisphosphate + ACP  (cytosol)
   Genes: 1582__SBML_DOT.SBML_DOT__peg_._1929

2. ATP:pantothenate 4'-phosphotransferase, EC 2.7.1.33
   ATP + PAN <=> ADP + H+ + 4-phosphopantothenate  (cytosol)
   Genes: 1582__SBML_DOT.SBML_DOT__peg_._2103 or 1582__SBML_DOT.SBML_DOT__peg_._2103

3. (R)-4'-Phosphopantothenate:L-cysteine ligase, EC 6.3.2.5
   CTP + L-Cysteine + 4-phosphopantothenate => PPi + CMP + 2 H+ + (R)-4'-Phosphopantothenoyl-L-cysteine  (cytosol)
   Genes: 1582__SBML_DOT.SBML_DOT__peg_._2911

4. ATP:pantothenate 4'-phosphotransferase, EC 2.7.1.33
   ATP + N-Pantothenoylcysteine <=> ADP + H+ + (R)-4'-Phosphopantothenoyl-L-cysteine  (cytosol)
   Genes: 1582__SBML_DOT.SBML_DOT__peg_._2103

5. N-[(R)-4'-Phosphopantothenoyl]-L-cysteine carboxy-lyase, EC 4.1.1.36
   H+ + (R)-4'-Phosphopantothenoyl-L-cysteine => CO2 + Phosphopantetheine  (cytosol)
   Genes: 1582__SBML_DOT.SBML_DOT__peg_._2911 and 1582__SBML_DOT.SBML_DOT__peg_._2911

6. ATP:pantetheine-4'-phosphate adenylyltransferase, EC 2.7.7.3
   ATP + Phosphopantetheine <=> PPi + Dephospho-CoA  (cytosol)
   Genes: 1582__SBML_DOT.SBML_DOT__peg_._2607

7. ATP:dephospho-CoA 3'-phosphotransferase, EC 2.7.1.24
   ATP + Dephospho-CoA => ADP + CoA + H+  (cytosol)
   Genes: 1582__SBML_DOT.SBML_DOT__peg_._1311

8. ATP:pantothenate 4'-phosphotransferase, EC 2.7.1.33, 2.7.1.34
   ATP + Pantetheine <=> ADP + H+ + Phosphopantetheine  (cytosol)
   Genes: 1582__SBML_DOT.SBML_DOT__peg_._2103

9. (R)-4'-Phosphopantothenate:L-cysteine ligase, EC 6.3.2.5, 6.3.2.51
   ATP + L-Cysteine + 4-phosphopantothenate => PPi + AMP + 2 H+ + (R)-4'-Phosphopantothenoyl-L-cysteine  (cytosol)
   Genes: 1582__SBML_DOT.SBML_DOT__peg_._2911

10. (R)-Pantoate:NADP+ 2-oxidoreductase, EC 1.1.1.169
   NADP + Pantoate <=> NADPH + H+ + 2-Dehydropantoate  (cytosol)
   Genes: 1582__SBML_DOT.SBML_DOT__peg_._1729 or 1582__SBML_DOT.SBML_DOT__peg_._1729

11. 5,10-Methylenetetrahydrofolate:3-methyl-2-oxobutanoate hydroxymethyltransferase, EC 2.1.2.11
   H2O + 3-Methyl-2-oxobutanoate + 5-10-Methylenetetrahydrofolate <=> Tetrahydrofolate + 2-Dehydropantoate  (cytosol)
   Genes: 1582__SBML_DOT.SBML_DOT__peg_._1357

Subsystem: Pantothenate and CoA biosynthesis